Pyrimidine metabolism in [Ruminococcus] sp. CAG:724 (metagenomic species pangenome msp_0823)
Subsystem of Gut microbiome atlas model msp_0823, a genome-scale metabolic model of [Ruminococcus] sp. CAG:724 (metagenomic species pangenome msp_0823). It holds 41 reactions.
The model file names no subsystems; reactions are grouped by the subsystem or pathway that their identifiers have in BiGG, VMH, KEGG or MetaCyc, so a group may be only a fragment of its pathway.

reaction | equation | compartment | EC | gene rule | PMID
rxn00212: UDPglucose pyrophosphohydrolase | H2O + UDP-glucose -> Glucose-1-phosphate + UMP | cytosol | 3.6.1.8, 3.6.1.9, 3.6.1.45 | - | -
rxn00119: ATP:nucleoside-phosphate phosphotransferase | ATP + UMP <-> ADP + UDP | cytosol | 2.7.4.4, 2.7.4.14, 2.7.4.22, 2.7.4.- | - | -
rxn00708: Uridine 5'-monophosphate phosphohydrolase | H2O + UMP -> Phosphate + H+ + Uridine | cytosol | 3.1.3.5, 3.1.3.5 | - | -
rxn00709: ATP:uridine 5'-phosphotransferase | ATP + Uridine -> ADP + UMP | cytosol | 2.7.1.48 | - | -
rxn00712: UTP:uridine 5'-phosphotransferase | UTP + Uridine -> UDP + UMP | cytosol | 2.7.1.48 | - | -
rxn00713: GTP:uridine 5'-phosphotransferase | GTP + Uridine -> GDP + UMP | cytosol | 2.7.1.48 | - | -
rxn00715: ITP:uridine 5'-phosphotransferase | ITP + Uridine -> IDP + UMP | cytosol | 2.7.1.48 | - | -
rxn01366: Uridine:orthophosphate ribosyltransferase | Phosphate + H+ + Uridine <-> Uracil + Ribose 1-phosphate | cytosol | 2.4.2.2, 2.4.2.3 | - | -
rxn00711: UMP:pyrophosphate phosphoribosyltransferase | Uracil + PRPP -> PPi + UMP | cytosol | 2.4.2.9 | - | -
rxn01799: deoxyuridine:orthophosphate 2-deoxy-D-ribosyltransferase | Phosphate + H+ + Deoxyuridine <-> Uracil + deoxyribose-1-phosphate | cytosol | 2.4.2.1, 2.4.2.4, 2.4.2.23, 2.4.2.2 | - | -
rxn01146: Thymidine:orthophosphate deoxyribosyltransferase | Phosphate + H+ + Thymidine <-> Thymine + deoxyribose-1-phosphate | cytosol | 2.4.2.4 | - | -
rxn01648: Cytidine:orthophosphate alpha-D-ribosyltransferase | Phosphate + H+ + Cytidine <-> Cytosine + Ribose 1-phosphate | cytosol | 2.4.2.2 | - | -
rxn00362: Cytidine-5'-monophosphate phosphoribo(deoxyribo)hydrolase | H2O + CMP <-> ribose-5-phosphate + Cytosine | cytosol | 3.2.2.10 | - | -
rxn01370: dGTP:uridine 5'-phosphotransferase | dGTP + Uridine -> UMP + dGDP | cytosol | 2.7.1.48 | - | -
rxn01679: dUTP:uridine 5'-phosphotransferase | Uridine + dUTP -> UMP + dUDP | cytosol | 2.7.1.48 | - | -
rxn01517: ATP:dTMP phosphotransferase | ATP + dUMP <-> ADP + dUDP | cytosol | 2.7.4.4, 2.7.4.9 | - | -
rxn00363: Cytidine-5'-monophosphate phosphohydrolase | H2O + CMP -> Phosphate + H+ + Cytidine | cytosol | 3.1.3.5, 3.1.3.5 | - | -
rxn00365: ATP:cytidine 5'-phosphotransferase | ATP + Cytidine -> ADP + CMP | cytosol | 2.7.1.48 | - | -
rxn00368: UTP:cytidine 5'-phosphotransferase | UTP + Cytidine -> UDP + CMP | cytosol | 2.7.1.48 | - | -
rxn00369: GTP:cytidine 5'-phosphotransferase | GTP + Cytidine -> GDP + CMP | cytosol | 2.7.1.48 | - | -
rxn00707: ITP:cytidine 5'-phosphotransferase | ITP + Cytidine -> CMP + IDP | cytosol | 2.7.1.48 | - | -
rxn01368: Cytidine aminohydrolase | H2O + H+ + Cytidine -> NH3 + Uridine | cytosol | 3.5.4.5 | - | -
rxn01510: dGTP:cytidine 5'-phosphotransferase | dGTP + Cytidine -> CMP + dGDP | cytosol | 2.7.1.48 | - | -
rxn01706: dUTP:cytidine 5'-phosphotransferase | dUTP + Cytidine -> CMP + dUDP | cytosol | 2.7.1.48 | - | -
rxn00364: ATP:CMP phosphotransferase | ATP + CMP <-> ADP + CDP | cytosol | 2.7.4.14 | - | -
rxn00410: UTP:ammonia ligase(ADP-forming) | ATP + NH3 + UTP <-> ADP + Phosphate + CTP + 2 H+ | cytosol | 6.3.4.2 | - | -
rxn00367: CTP pyrophosphohydrolase | H2O + CTP -> PPi + CMP | cytosol | 3.6.1.8 | - | -
rxn00412: UTP:ammonia ligase(ADP-forming) | H2O + ATP + L-Glutamine + UTP -> ADP + Phosphate + L-Glutamate + CTP + 2 H+ | cytosol | 6.3.4.2 | - | -
rxn00414: Carbon-dioxide:L-glutamine amido-ligase (ADP-forming, | H2O + 2 ATP + L-Glutamine + H2CO3 -> 2 ADP + Phosphate + L-Glutamate + H+ + Carbamoylphosphate | cytosol | 6.3.5.5 | - | -
rxn00463: Uridine triphosphate pyrophosphohydrolase | H2O + UTP -> PPi + UMP | cytosol | 3.6.1.8, 3.6.1.19 | - | -
rxn01362: Orotidine-5'-phosphate:pyrophosphate phosphoribosyltransferase | PRPP + Orotate -> PPi + Orotidylic acid | cytosol | 2.4.2.10 | - | -
rxn01513: ATP:dTMP phosphotransferase | ATP + dTMP <-> ADP + dTDP | cytosol | 2.7.4.12, 2.7.4.9 | - | -
rxn01800: Deoxycytidine aminohydrolase | H2O + H+ + Deoxycytidine -> NH3 + Deoxyuridine | cytosol | 3.5.4.14, 3.5.4.5 | - | -
rxn01518: ATP:deoxyuridine 5'-phosphotransferase | ATP + Deoxyuridine -> ADP + dUMP | cytosol | 2.7.1.21 | - | -
rxn01521: 5'-nucleotidase (dUMP) | H2O + dUMP -> Phosphate + H+ + Deoxyuridine | cytosol | 3.1.3.5, 3.1.3.5 | - | -
rxn02522: 2',3'-Cyclic UMP 3'-nucleotidohydrolase | H2O + 2',3'-Cyclic UMP -> 3'-UMP | cytosol | 3.1.4.16 | - | -
rxn01367: Uridine 3'-monophosphate phosphohydrolase | H2O + 3'-UMP -> Phosphate + H+ + Uridine | cytosol | 3.1.3.6 | - | -
rxn02762: 2',3'-Cyclic CMP 3'-nucleotidohydrolase | H2O + 2',3'-Cyclic CMP -> 3'-CMP | cytosol | 3.1.4.16 | - | -
rxn01704: Cytidine 3'-phosphate phosphohydrolase | H2O + 3'-CMP -> Phosphate + H+ + Cytidine | cytosol | 3.1.3.6 | - | -
rxn05236: Ribonucleotide reductase: UTP | UTP + trdrd -> H2O + dUTP + trdox | cytosol | 1.17.4.2 | - | -
rxn01519: dUTP nucleotidohydrolase | H2O + dUTP -> PPi + dUMP | cytosol | 3.6.1.19, 3.6.1.23 | - | -